# Microbial metabolism in diverse environments - Rhizobium sp. SRDI969
KEGG pathway rhis01120
Organism: Rhizobium sp. SRDI969 (Prokaryotes > Bacteria > Alphaproteobacteria > Rhizobium)
Derived from the reference map by orthology, which does not show that the pathway is active here.
Only part of this genome's gene assignments is listed here.
Class: Pathway map

[Pentose phosphate pathway, oxidative phase, glucose-6P => ribulose-5P (module M00006, complete in this genome)]
(1) beta-D-Glucose 6-phosphate <=> D-Glucono-1,5-lactone 6-phosphate. beta-D-Glucose 6-phosphate + NADP+ <=> D-Glucono-1,5-lactone 6-phosphate + NADPH + H+ (R02736, EC 1.1.1.363, 1.1.1.49). Catalysed by glucose-6-phosphate 1-dehydrogenase: zwf (N2A41_01890), zwf (N2A41_05310), zwf (N2A41_26255). Alternatively: beta-D-Glucose 6-phosphate + NAD+ <=> D-Glucono-1,5-lactone 6-phosphate + NADH + H+ (R10907, EC 1.1.1.363). Catalysed by glucose-6-phosphate 1-dehydrogenase: zwf.
(2) D-Glucono-1,5-lactone 6-phosphate <=> 6-Phospho-D-gluconate. D-Glucono-1,5-lactone 6-phosphate + H2O <=> 6-Phospho-D-gluconate (R02035, EC 3.1.1.31). Catalysed by 6-phosphogluconolactonase: pgl (N2A41_01885).
(3) 6-Phospho-D-gluconate <=> D-Ribulose 5-phosphate. 6-Phospho-D-gluconate + NADP+ <=> D-Ribulose 5-phosphate + CO2 + NADPH + H+ (R01528, EC 1.1.1.44). Catalysed by 6-phosphogluconate dehydrogenase: gndA (N2A41_11840), gnd (N2A41_17900). Alternatively: 6-Phospho-D-gluconate + NAD+ <=> D-Ribulose 5-phosphate + CO2 + NADH + H+ (R10221, EC 1.1.1.343). Catalysed by 6-phosphogluconate dehydrogenase: gndA, gnd.

[Assimilatory nitrate reduction, nitrate => ammonia (module M00531, complete in this genome)]
(1) Nitrate <=> Nitrite. Nitrite + Acceptor + H2O <=> Nitrate + Reduced acceptor (R00798, EC 1.7.99.-). Catalysed by nitrate reductase (cytochrome): napA (N2A41_29220).
(2) Nitrite <=> Ammonia. Ammonia + 3 NAD+ + 2 H2O <=> Nitrite + 3 NADH + 3 H+ (R00787, EC 1.7.1.4). Catalysed by nitrite reductase [NAD(P)H] large subunit: nirB (N2A41_08355). Alternatively: Ammonia + 3 NADP+ + 2 H2O <=> Nitrite + 3 NADPH + 3 H+ (R00789, EC 1.7.1.4). Catalysed by nitrite reductase [NAD(P)H] large subunit: nirB.

[Pentose phosphate pathway (Pentose phosphate cycle) (module M00004, partly present)]
(1) beta-D-Glucose 6-phosphate <=> D-Glucono-1,5-lactone 6-phosphate. Reaction R02736 (zwf), as in step 1 of module M00006. Alternatively: Reaction R10907 (zwf), as in step 1 of module M00006.
(2) D-Glucono-1,5-lactone 6-phosphate <=> 6-Phospho-D-gluconate. Reaction R02035 (pgl), as in step 2 of module M00006.
(3) 6-Phospho-D-gluconate <=> D-Ribulose 5-phosphate. Reaction R01528 (gndA, gnd), as in step 3 of module M00006. Alternatively: Reaction R10221 (gndA, gnd), as in step 3 of module M00006.
(4) D-Ribulose 5-phosphate <=> D-Xylulose 5-phosphate. Reaction R01529.
(5) From the product of step 3: D-Ribulose 5-phosphate <=> D-Ribose 5-phosphate. D-Ribose 5-phosphate <=> D-Ribulose 5-phosphate (R01056, EC 5.3.1.6). Catalysed by ribose 5-phosphate isomerase A: rpiA (N2A41_11350).
(6) D-Ribose 5-phosphate + D-Xylulose 5-phosphate <=> Sedoheptulose 7-phosphate + D-Glyceraldehyde 3-phosphate. Reaction R01641.
(7) Sedoheptulose 7-phosphate + D-Glyceraldehyde 3-phosphate <=> D-Erythrose 4-phosphate + D-Fructose 6-phosphate (R08575, EC 2.2.1.2). Catalysed by transaldolase: tal (N2A41_18945).
(8) D-Erythrose 4-phosphate + D-Xylulose 5-phosphate <=> D-Fructose 6-phosphate + D-Glyceraldehyde 3-phosphate. Reaction R01067.
(9) D-Fructose 6-phosphate <=> alpha-D-Glucose 6-phosphate. Reaction R13199.
(10) alpha-D-Glucose 6-phosphate <=> beta-D-Glucose 6-phosphate. Reaction R02739.

[Denitrification, nitrate => nitrogen (module M00529, partly present)]
(1) Nitrate <=> Nitrite. Reaction R00798 (napA), as in step 1 of module M00531.
* Alternative to step 1: Nitrate => Nitrite. 2 Ferrocytochrome + Nitrate <=> 2 Ferricytochrome + Nitrite + H2O (R03071, EC 1.9.6.1). Catalysed by nitrate reductase (cytochrome): napA.
(2) Nitrite <=> Nitric oxide. Nitric oxide + H2O + Ferricytochrome c <=> Nitrite + Ferrocytochrome c + H+ (R00783, EC 1.7.2.1). Catalysed by nitrite reductase (NO-forming): nirK (N2A41_29400). Alternatively: Nitric oxide + H2O + Oxidized azurin <=> Nitrite + Reduced azurin + H+ (R00785, EC 1.7.2.1). Catalysed by nitrite reductase (NO-forming): nirK.
(3) Nitric oxide <=> Nitrous oxide. Reaction R00294.
(4) Nitrous oxide <=> Nitrogen. Nitrogen + 2 Ferricytochrome c + H2O <=> Nitrous oxide + 2 Ferrocytochrome c + 2 H+ (R02804, EC 1.7.2.4). Catalysed by nitrous-oxide reductase: nosZ (N2A41_29270).

[Ectoine degradation, ectoine => aspartate (module M00919, partly present)]
(1) Ectoine <=> N(alpha)-Acetyl-L-2,4-diaminobutyrate. Ectoine + H2O <=> N(alpha)-Acetyl-L-2,4-diaminobutyrate (R09800, EC 3.5.4.44). Catalysed by ectoine hydrolase: doeA (N2A41_24365).
(2) N(alpha)-Acetyl-L-2,4-diaminobutyrate <=> L-2,4-Diaminobutanoate. N(alpha)-Acetyl-L-2,4-diaminobutyrate + H2O <=> L-2,4-Diaminobutanoate + Acetate (R09801, EC 3.5.1.125). Catalysed by N2-acetyl-L-2,4-diaminobutanoate deacetylase: doeB (N2A41_24370).
(3) L-2,4-Diaminobutanoate <=> L-Aspartate 4-semialdehyde. Reaction R06977.
(4) L-Aspartate 4-semialdehyde <=> L-Aspartate. Reaction R09805.

[Further reactions]
* Acetyl-CoA <=> Malonyl-CoA. ATP + Acetyl-CoA + HCO3- <=> ADP + Orthophosphate + Malonyl-CoA (R00742, EC 6.4.1.2). Catalysed by acetyl-CoA carboxylase carboxyl transferase subunit beta: accD (N2A41_22340).
* (R)-Methylmalonyl-CoA <=> Succinyl-CoA (R00833, EC 5.4.99.2). Catalysed by methylmalonyl-CoA mutase: scpA (N2A41_28135).
* Succinate <=> Fumarate. Quinone + Succinate <=> Hydroquinone + Fumarate (R02164, EC 1.3.5.1). Catalysed by succinate dehydrogenase flavoprotein subunit: sdhA (N2A41_20960); succinate dehydrogenase membrane anchor subunit: sdhD (N2A41_20965).
* Fumarate <=> (S)-Malate. (S)-Malate <=> Fumarate + H2O (R01082, EC 4.2.1.2). Catalysed by fumarate hydratase, class II: fumC (N2A41_11370).
* Pyruvate <=> Phosphoenolpyruvate. ATP + Pyruvate + Orthophosphate <=> AMP + Phosphoenolpyruvate + Diphosphate (R00206, EC 2.7.9.1). Catalysed by pyruvate, orthophosphate dikinase: ppdK (N2A41_03690).
* Pyruvate <=> Oxaloacetate. ATP + Pyruvate + HCO3- <=> ADP + Orthophosphate + Oxaloacetate (R00344, EC 6.4.1.1). Catalysed by pyruvate carboxylase: pyc (N2A41_21770).
* Oxaloacetate <=> (S)-Malate. (S)-Malate + NAD+ <=> Oxaloacetate + NADH + H+ (R00342, EC 1.1.1.37). Catalysed by malate dehydrogenase: mdh (N2A41_20935).
* Succinate <=> Succinyl-CoA. ATP + Succinate + CoA <=> ADP + Orthophosphate + Succinyl-CoA (R00405, EC 6.2.1.5). Catalysed by succinyl-CoA synthetase alpha subunit: sucD (N2A41_20920); succinyl-CoA synthetase beta subunit: sucC (N2A41_20930).
* 2-Oxoglutarate <=> Isocitrate. Isocitrate + NADP+ <=> 2-Oxoglutarate + CO2 + NADPH + H+ (R00267, EC 1.1.1.42). Catalysed by isocitrate dehydrogenase: N2A41_11070.
* Isocitrate <=> Oxalosuccinate. Isocitrate + NADP+ <=> Oxalosuccinate + NADPH + H+ (R01899, EC 1.1.1.42). Catalysed by isocitrate dehydrogenase: N2A41_11070.
* Oxalosuccinate <=> 2-Oxoglutarate. Oxalosuccinate <=> 2-Oxoglutarate + CO2 (R00268, EC 1.1.1.42). Catalysed by isocitrate dehydrogenase: N2A41_11070.
* 2-Oxoglutarate <=> L-Glutamate. L-Glutamate + NADP+ + H2O <=> 2-Oxoglutarate + Ammonia + NADPH + H+ (R00248, EC 1.4.1.13). Catalysed by glutamate synthase (NADPH) large chain: gltB (N2A41_18330).
* 3-Phospho-D-glyceroyl phosphate <=> D-Glyceraldehyde 3-phosphate. D-Glyceraldehyde 3-phosphate + Orthophosphate + NAD+ <=> 3-Phospho-D-glyceroyl phosphate + NADH + H+ (R01061, EC 1.2.1.12). Catalysed by glyceraldehyde 3-phosphate dehydrogenase (phosphorylating): gap (N2A41_17950).
* D-Glyceraldehyde 3-phosphate <=> Glycerone phosphate (R01015, EC 5.3.1.1). Catalysed by triosephosphate isomerase (TIM): tpiA (N2A41_10440).
* D-Glyceraldehyde 3-phosphate + Glycerone phosphate <=> D-Fructose 1,6-bisphosphate. D-Fructose 1,6-bisphosphate <=> Glycerone phosphate + D-Glyceraldehyde 3-phosphate (R01068, EC 4.1.2.13). Catalysed by fructose-bisphosphate aldolase, class I: N2A41_17975.
* D-Erythrose 4-phosphate + Glycerone phosphate <=> Sedoheptulose 1,7-bisphosphate. Sedoheptulose 1,7-bisphosphate <=> Glycerone phosphate + D-Erythrose 4-phosphate (R01829, EC 4.1.2.13). Catalysed by fructose-bisphosphate aldolase, class I: N2A41_17975.
* (S)-2-Hydroxyglutarate <=> 2-Oxoglutarate. (S)-2-Hydroxyglutarate + Quinone <=> 2-Oxoglutarate + Hydroquinone (R12217, EC 1.1.5.13). Catalysed by (S)-2-hydroxyglutarate dehydrogenase: lhgO (N2A41_28210).
* 3-Oxoadipyl-CoA <=> Succinyl-CoA. Succinyl-CoA + Acetyl-CoA <=> CoA + 3-Oxoadipyl-CoA (R00829, EC 2.3.1.174). Catalysed by 3-oxoadipyl-CoA thiolase: pcaF (N2A41_30545).
* 10-Formyltetrahydrofolate <=> 5,10-Methenyltetrahydrofolate. 5,10-Methenyltetrahydrofolate + H2O <=> 10-Formyltetrahydrofolate + H+ (R01655, EC 3.5.4.9). Catalysed by methylenetetrahydrofolate dehydrogenase (NADP+) / methenyltetrahydrofolate cyclohydrolase: folD (N2A41_01840).
* 5,10-Methenyltetrahydrofolate <=> 5,10-Methylenetetrahydrofolate. 5,10-Methylenetetrahydrofolate + NADP+ <=> 5,10-Methenyltetrahydrofolate + NADPH (R01220, EC 1.5.1.5). Catalysed by methylenetetrahydrofolate dehydrogenase (NADP+) / methenyltetrahydrofolate cyclohydrolase: folD.
* 5,10-Methylenetetrahydrofolate <=> 5-Methyltetrahydrofolate. 5-Methyltetrahydrofolate + NAD+ <=> 5,10-Methylenetetrahydrofolate + NADH + H+ (R07168, EC 1.5.1.54). Catalysed by methylenetetrahydrofolate reductase (NADH): metF (N2A41_14360).
* Maleic acid <=> Fumarate (R01087, EC 5.2.1.1). Catalysed by maleate isomerase: eutA (N2A41_24350).
* (2R)-3-Sulfolactate <=> 3-Sulfopyruvate. (2R)-3-Sulfolactate + NAD+ <=> 3-Sulfopyruvate + NADH + H+ (R07136, EC 1.1.1.37). Catalysed by malate dehydrogenase: mdh.
* 4-Phospho-L-aspartate <=> L-Aspartate 4-semialdehyde. L-Aspartate 4-semialdehyde + Orthophosphate + NADP+ <=> 4-Phospho-L-aspartate + NADPH + H+ (R02291, EC 1.2.1.11). Catalysed by aspartate-semialdehyde dehydrogenase: N2A41_22095.
* 2-Hydroxy-5-carboxymethylmuconate semialdehyde <=> 5-Carboxymethyl-2-hydroxymuconate. 2-Hydroxy-5-carboxymethylmuconate semialdehyde + NAD+ + H2O <=> 5-Carboxymethyl-2-hydroxymuconate + NADH + H+ (R04418, EC 1.2.1.60). Catalysed by 5-carboxymethyl-2-hydroxymuconic-semialdehyde dehydrogenase: hpaE (N2A41_32950).
* D-Galacturonate <=> D-Tagaturonate (R01983, EC 5.3.1.12). Catalysed by glucuronate isomerase: uxaC (N2A41_22690).
* 6-Phospho-D-gluconate <=> 2-Dehydro-3-deoxy-6-phospho-D-gluconate. 6-Phospho-D-gluconate <=> 2-Dehydro-3-deoxy-6-phospho-D-gluconate + H2O (R02036, EC 4.2.1.12). Catalysed by phosphogluconate dehydratase: edd (N2A41_01880).
* Sulfate <=> Adenylyl sulfate. ATP + Sulfate <=> Diphosphate + Adenylyl sulfate (R00529, EC 2.7.7.4). Catalysed by sulfate adenylyltransferase subunit 1: cysN (N2A41_05030); sulfate adenylyltransferase subunit 2: cysD (N2A41_05035).
* 2-Oxo-2,3-dihydrofuran-5-acetate <=> 3-Oxoadipate. 2-Oxo-2,3-dihydrofuran-5-acetate + H2O <=> 3-Oxoadipate (R02991, EC 3.1.1.24). Catalysed by 3-oxoadipate enol-lactonase: pcaD (N2A41_30130).
* Acetaldehyde <=> Acetate. Acetaldehyde + NAD+ + H2O <=> Acetate + NADH + H+ (R00710, EC 1.2.1.3). Catalysed by aldehyde dehydrogenase (NAD+): N2A41_26375.
* Acetylene <=> Ethylene. Acetylene + Reduced ferredoxin + 2 H+ + ATP + H2O <=> Ethylene + Oxidized ferredoxin + ADP + Orthophosphate (R05496, EC 1.18.6.1). Catalysed by nitrogenase molybdenum-iron protein alpha chain: nifD (N2A41_19575); nitrogenase iron protein NifH: nifH (N2A41_19570).
* Glycolate <=> Glyoxylate. Glycolate + Oxygen <=> Glyoxylate + Hydrogen peroxide (R00475, EC 1.1.3.15). Catalysed by glycolate dehydrogenase FAD-binding subunit: glcE (N2A41_02515).
* Glycolate <=> Glyoxylate. Glycolate + Acceptor <=> Glyoxylate + Reduced acceptor (R00476, EC 1.1.99.14). Catalysed by glycolate dehydrogenase FAD-binding subunit: glcE.
* Pyruvate <=> Phosphoenolpyruvate. ATP + Pyruvate <=> ADP + Phosphoenolpyruvate (R00200, EC 2.7.1.40). Catalysed by pyruvate kinase: pyk (N2A41_18200).
* Pyruvate <=> Acetyl-CoA. Pyruvate + CoA + NAD+ <=> Acetyl-CoA + CO2 + NADH + H+ (R00209, EC 1.2.1.104). Catalysed by pyruvate dehydrogenase E1 component subunit alpha: pdhA (N2A41_09215); pyruvate dehydrogenase E1 component subunit beta: N2A41_09220; dihydrolipoyl dehydrogenase: lpdA (N2A41_09240), lpdA (N2A41_20885), lpdA (N2A41_32130).
* L-Glutamate <=> L-Glutamine. 2 L-Glutamate + NADP+ <=> L-Glutamine + 2-Oxoglutarate + NADPH + H+ (R00114, EC 1.4.1.13). Catalysed by glutamate synthase (NADPH) large chain: gltB.
* 2-Oxoglutarate <=> Succinyl-CoA. 2-Oxoglutarate + CoA + NAD+ <=> Succinyl-CoA + CO2 + NADH + H+ (R08549, EC 1.2.1.105). Catalysed by dihydrolipoyl dehydrogenase: lpdA; 2-oxoglutarate dehydrogenase E2 component (dihydrolipoamide succinyltransferase): odhB (N2A41_20905).
* L-Glutamate <=> L-Glutamyl-tRNA(Glu). tRNA(Glu) + L-Glutamate + ATP <=> L-Glutamyl-tRNA(Glu) + Diphosphate + AMP (R05578, EC 6.1.1.17). Catalysed by glutamyl-tRNA synthetase: gltX (N2A41_18850).
* 5-Aminolevulinate <=> Porphobilinogen. 2 5-Aminolevulinate <=> Porphobilinogen + 2 H2O (R00036, EC 4.2.1.24). Catalysed by porphobilinogen synthase: hemB (N2A41_06910).
* Porphobilinogen <=> Hydroxymethylbilane. 4 Porphobilinogen + H2O <=> Hydroxymethylbilane + 4 Ammonia (R00084, EC 2.5.1.61). Catalysed by hydroxymethylbilane synthase: hemC (N2A41_21060).
* Uroporphyrinogen III <=> Precorrin 2. 2 S-Adenosyl-L-methionine + Uroporphyrinogen III <=> 2 S-Adenosyl-L-homocysteine + Precorrin 2 (R03194, EC 2.1.1.107). Catalysed by uroporphyrin-III C-methyltransferase / precorrin-2 dehydrogenase / sirohydrochlorin ferrochelatase: cysG (N2A41_09365); uroporphyrin-III C-methyltransferase: cobA (N2A41_11925).
* Precorrin 2 <=> Sirohydrochlorin. Precorrin 2 + NAD+ <=> Sirohydrochlorin + NADH + H+ (R03947, EC 1.3.1.76). Catalysed by uroporphyrin-III C-methyltransferase / precorrin-2 dehydrogenase / sirohydrochlorin ferrochelatase: cysG.
* Isocitrate <=> Glyoxylate. Isocitrate <=> Succinate + Glyoxylate (R00479, EC 4.1.3.1). Catalysed by isocitrate/methylisocitrate lyase: aceA (N2A41_01945).
* D-Fructose 6-phosphate <=> D-Fructose 1,6-bisphosphate. Diphosphate + D-Fructose 6-phosphate <=> Orthophosphate + D-Fructose 1,6-bisphosphate (R00764, EC 2.7.1.90). Catalysed by diphosphate-dependent phosphofructokinase: N2A41_14315.
* D-Lysine <=> 6-Amino-2-oxohexanoate. D-Lysine + 2-Oxo acid <=> 6-Amino-2-oxohexanoate + D-Amino acid (R02851, EC 2.6.1.21). Catalysed by D-alanine transaminase: N2A41_09335.
* L-Serine <=> O-Acetyl-L-serine. L-Serine + Acetyl-CoA <=> O-Acetyl-L-serine + CoA (R00586, EC 2.3.1.30). Catalysed by serine O-acetyltransferase: cysE (N2A41_09045), cysE (N2A41_18680).
* 2-Phospho-D-glycerate <=> 3-Phospho-D-glycerate (R01518, EC 5.4.2.11). Catalysed by 2,3-bisphosphoglycerate-dependent phosphoglycerate mutase: N2A41_11235.
* Homogentisate <=> 4-Maleylacetoacetate. Homogentisate + Oxygen <=> 4-Maleylacetoacetate (R02519, EC 1.13.11.5). Catalysed by homogentisate 1,2-dioxygenase: hmgA (N2A41_08145).
* 4-Maleylacetoacetate <=> 4-Fumarylacetoacetate (R03181, EC 5.2.1.2). Catalysed by maleylacetoacetate isomerase: maiA (N2A41_08155), maiA (N2A41_11535).
* 3,4-Dihydroxybenzoate <=> 3-Carboxy-cis,cis-muconate. 3,4-Dihydroxybenzoate + Oxygen <=> 3-Carboxy-cis,cis-muconate (R01631, EC 1.13.11.3). Catalysed by protocatechuate 3,4-dioxygenase, alpha subunit: pcaG (N2A41_30115); protocatechuate 3,4-dioxygenase, beta subunit: pcaH (N2A41_30120).
* 4-Hydroxybenzoate <=> 3,4-Dihydroxybenzoate. 4-Hydroxybenzoate + Oxygen + NADPH + H+ <=> 3,4-Dihydroxybenzoate + NADP+ + H2O (R01298, EC 1.14.13.2). Catalysed by p-hydroxybenzoate 3-monooxygenase: pobA (N2A41_17640).
* Formaldehyde <=> Formate. Formaldehyde + NAD+ + H2O <=> Formate + NADH + H+ (R00604, EC 1.2.1.46). Catalysed by glutathione-independent formaldehyde dehydrogenase: fdhA (N2A41_32450).
* Formaldehyde <=> S-(Hydroxymethyl)glutathione. Glutathione + Formaldehyde <=> S-(Hydroxymethyl)glutathione (R06982, EC 4.4.1.22). Catalysed by S-(hydroxymethyl)glutathione synthase: gfa (N2A41_26070).
* S-Formylglutathione <=> Formate. S-Formylglutathione + H2O <=> Formate + Glutathione (R00527, EC 3.1.2.12). Catalysed by S-formylglutathione hydrolase: fghA (N2A41_26065).
* 2-Dehydro-3-deoxy-D-gluconate <=> (4S)-4,6-Dihydroxy-2,5-dioxohexanoate. 2-Dehydro-3-deoxy-D-gluconate + NAD+ <=> (4S)-4,6-Dihydroxy-2,5-dioxohexanoate + NADH + H+ (R01542, EC 1.1.1.127). Catalysed by 2-dehydro-3-deoxy-D-gluconate 5-dehydrogenase: kduD (N2A41_31185).
* 5-Hydroxyectoine <=> (2S,3S)-2-Acetamido-3-hydroxy-4-aminobutyrate. 5-Hydroxyectoine + H2O <=> (2S,3S)-2-Acetamido-3-hydroxy-4-aminobutyrate (R13638, EC 3.5.4.44). Catalysed by ectoine hydrolase: doeA.
* (2S,3S)-2-Acetamido-3-hydroxy-4-aminobutyrate <=> 4-Amino-L-allothreonine. (2S,3S)-2-Acetamido-3-hydroxy-4-aminobutyrate + H2O <=> 4-Amino-L-allothreonine + Acetate (R13639, EC 3.5.1.125). Catalysed by N2-acetyl-L-2,4-diaminobutanoate deacetylase: doeB.
* 2-Oxohept-3-enedioate <=> 2,4-Dihydroxyhept-2-enedioate. 2-Oxohept-3-enedioate + H2O <=> 2,4-Dihydroxyhept-2-enedioate (R04132, EC 4.2.1.-). Catalysed by 2-oxo-hept-3-ene-1,7-dioate hydratase: hpaH (N2A41_32970).
* Xanthine <=> Urate. Xanthine + NAD+ + H2O <=> Urate + NADH + H+ (R02103, EC 1.17.1.4). Catalysed by xanthine dehydrogenase YagT iron-sulfur-binding subunit: paoA (N2A41_25340).
* 5-Hydroxyisourate <=> 5-Hydroxy-2-oxo-4-ureido-2,5-dihydro-1H-imidazole-5-carboxylate. 5-Hydroxyisourate + H2O <=> 5-Hydroxy-2-oxo-4-ureido-2,5-dihydro-1H-imidazole-5-carboxylate (R06601, EC 3.5.2.17). Catalysed by 5-hydroxyisourate hydrolase: uraH (N2A41_15725).
* (S)-Allantoin <=> Allantoate. (S)-Allantoin + H2O <=> Allantoate (R02425, EC 3.5.2.5). Catalysed by allantoinase: puuE (N2A41_15745).
* Urea <=> HCO3- + Ammonia. Urea + 2 H2O <=> HCO3- + 2 Ammonia (R13420, EC 3.5.1.5). Catalysed by urease subunit alpha: ureC (N2A41_16755).
* Acrylamide <=> Acrylonitrile. Acrylamide <=> Acrylonitrile + H2O (R05379, EC 4.2.1.84). Catalysed by nitrile hydratase subunit alpha: nthA (N2A41_13825); nitrile hydratase subunit beta: nthB (N2A41_13820).
* 3'-Phosphoadenylyl sulfate <=> Adenylyl sulfate. 3'-Phosphoadenylyl sulfate + H2O <=> Adenylyl sulfate + Orthophosphate (R00508, EC 3.1.3.7). Catalysed by 3'(2'), 5'-bisphosphate nucleotidase: cysQ (N2A41_16870).
* O-Succinyl-L-homoserine + Hydrogen sulfide <=> L-Homocysteine + Succinate (R01288, EC 2.5.1.-). Catalysed by O-succinylhomoserine sulfhydrylase: N2A41_00915.
* 3-Oxoadipate <=> 2-Maleylacetate. 3-Oxoadipate + NAD+ <=> 2-Maleylacetate + NADH + H+ (R02988, EC 1.3.1.32). Catalysed by maleylacetate reductase: N2A41_27085.
* 3-Oxoadipate <=> 2-Maleylacetate. 3-Oxoadipate + NADP+ <=> 2-Maleylacetate + NADPH + H+ (R02989, EC 1.3.1.32). Catalysed by maleylacetate reductase: N2A41_27085.
* Methanethiol <=> Hydrogen sulfide. Methanethiol + Oxygen + H2O <=> Hydrogen sulfide + Formaldehyde + Hydrogen peroxide (R01851, EC 1.8.3.4). Catalysed by methanethiol oxidase: N2A41_26240.
* Nitrogen <=> Ammonia. 16 ATP + Nitrogen + 8 Reduced ferredoxin + 8 H+ + 16 H2O <=> 16 Orthophosphate + 16 ADP + 8 Oxidized ferredoxin + 2 Ammonia + Hydrogen (R05185, EC 1.18.6.1). Catalysed by nitrogenase molybdenum-iron protein alpha chain: nifD; nitrogenase iron protein NifH: nifH.
* Thiosulfate <=> Sulfite. Thiosulfate + Cyanide ion <=> Sulfite + Thiocyanate (R01931, EC 2.8.1.1). Catalysed by thiosulfate/3-mercaptopyruvate sulfurtransferase: sseA (N2A41_08305).
* D-Glucose 1-phosphate <=> UDP-glucose. UTP + D-Glucose 1-phosphate <=> Diphosphate + UDP-glucose (R00289, EC 2.7.7.9). Catalysed by UTP--glucose-1-phosphate uridylyltransferase: galU (N2A41_18305).
* O-Phospho-L-serine <=> L-Serine. O-Phospho-L-serine + H2O <=> L-Serine + Orthophosphate (R00582, EC 3.1.3.3). Catalysed by phosphoserine phosphatase: serB (N2A41_13885).
* D-Fructose 1-phosphate <=> Glycerone phosphate. D-Fructose 1-phosphate <=> Glycerone phosphate + D-Glyceraldehyde (R02568, EC 4.1.2.13). Catalysed by fructose-bisphosphate aldolase, class I: N2A41_17975.
* D-Glucose 1-phosphate <=> alpha-D-Glucose 6-phosphate (R00959, EC 5.4.2.2). Catalysed by phosphoglucomutase: N2A41_18520.
* myo-Inositol <=> 2,4,6/3,5-Pentahydroxycyclohexanone. myo-Inositol + NAD+ <=> 2,4,6/3,5-Pentahydroxycyclohexanone + NADH + H+ (R01183, EC 1.1.1.18). Catalysed by myo-inositol 2-dehydrogenase / D-chiro-inositol 1-dehydrogenase: iolG (N2A41_15870).
* 2-Deoxy-5-keto-D-gluconic acid <=> 2-Deoxy-5-keto-D-gluconic acid 6-phosphate. 2-Deoxy-5-keto-D-gluconic acid + ATP <=> 2-Deoxy-5-keto-D-gluconic acid 6-phosphate + ADP (R05661, EC 2.7.1.92). Catalysed by 5-dehydro-2-deoxygluconokinase: iolC (N2A41_06245).
* D-Glucuronate <=> D-Fructuronate (R01482, EC 5.3.1.12). Catalysed by glucuronate isomerase: uxaC.
* L-Homoserine <=> O-Phospho-L-homoserine. ATP + L-Homoserine <=> ADP + O-Phospho-L-homoserine (R01771, EC 2.7.1.39). Catalysed by homoserine kinase type II: N2A41_03380.
* O-Phospho-L-homoserine <=> L-Threonine. O-Phospho-L-homoserine + H2O <=> L-Threonine + Orthophosphate (R01466, EC 4.2.3.1). Catalysed by threonine synthase: thrC (N2A41_03570).
* L-Rhamnose <=> L-Rhamnulose (R02437, EC 5.3.1.14). Catalysed by L-rhamnose isomerase / sugar isomerase: rhaI (N2A41_30875).
* Trimethylamine N-oxide <=> Dimethylamine. Trimethylamine N-oxide <=> Dimethylamine + Formaldehyde (R02512, EC 4.1.2.32). Catalysed by trimethylamine-oxide aldolase: N2A41_31240.
* N-Succinyl-LL-2,6-diaminoheptanedioate <=> LL-2,6-Diaminoheptanedioate. N-Succinyl-LL-2,6-diaminoheptanedioate + H2O <=> Succinate + LL-2,6-Diaminoheptanedioate (R02734, EC 3.5.1.18). Catalysed by succinyl-diaminopimelate desuccinylase: dapE (N2A41_00325).
* LL-2,6-Diaminoheptanedioate <=> meso-2,6-Diaminoheptanedioate (R02735, EC 5.1.1.7). Catalysed by diaminopimelate epimerase: dapF (N2A41_21300).
* 2-Carboxy-2,5-dihydro-5-oxofuran-2-acetate <=> 3-Carboxy-cis,cis-muconate (R03307, EC 5.5.1.2). Catalysed by 3-carboxy-cis,cis-muconate cycloisomerase: N2A41_30110.
* 2-Carboxy-2,5-dihydro-5-oxofuran-2-acetate <=> 2-Oxo-2,3-dihydrofuran-5-acetate. 2-Carboxy-2,5-dihydro-5-oxofuran-2-acetate <=> 2-Oxo-2,3-dihydrofuran-5-acetate + CO2 (R03470, EC 4.1.1.44). Catalysed by 4-carboxymuconolactone decarboxylase: pcaC (N2A41_30125).
* 2-Chloromaleylacetate <=> 2-Maleylacetate. 2-Chloromaleylacetate + NADH <=> 2-Maleylacetate + NAD+ + Cl- (R05355, EC 1.3.1.32). Catalysed by maleylacetate reductase: N2A41_27085.
* 2,3,4,5-Tetrahydrodipicolinate <=> (2S,4S)-4-Hydroxy-2,3,4,5-tetrahydrodipicolinate. 2,3,4,5-Tetrahydrodipicolinate + NAD+ + H2O <=> (2S,4S)-4-Hydroxy-2,3,4,5-tetrahydrodipicolinate + NADH + H+ (R04198, EC 1.17.1.8). Catalysed by 4-hydroxy-tetrahydrodipicolinate reductase: dapB (N2A41_12735), dapB (N2A41_23155).
* 2,3,4,5-Tetrahydrodipicolinate <=> (2S,4S)-4-Hydroxy-2,3,4,5-tetrahydrodipicolinate. 2,3,4,5-Tetrahydrodipicolinate + NADP+ + H2O <=> (2S,4S)-4-Hydroxy-2,3,4,5-tetrahydrodipicolinate + NADPH + H+ (R04199, EC 1.17.1.8). Catalysed by 4-hydroxy-tetrahydrodipicolinate reductase: dapB.
* 2-Bromomaleylacetate <=> 2-Maleylacetate. 2-Bromomaleylacetate + NADH + H+ <=> 2-Maleylacetate + NAD+ + Bromide (R07781, EC 1.3.1.32). Catalysed by maleylacetate reductase: N2A41_27085.
* 2,3,4,5-Tetrahydrodipicolinate <=> N-Succinyl-2-L-amino-6-oxoheptanedioate. Succinyl-CoA + 2,3,4,5-Tetrahydrodipicolinate + H2O <=> CoA + N-Succinyl-2-L-amino-6-oxoheptanedioate (R04365, EC 2.3.1.117). Catalysed by 2,3,4,5-tetrahydropyridine-2,6-dicarboxylate N-succinyltransferase: dapD (N2A41_00330).
* Chloroacetaldehyde <=> Chloroacetic acid. Chloroacetaldehyde + NAD+ + H2O <=> Chloroacetic acid + NADH + H+ (R05286, EC 1.2.1.3). Catalysed by aldehyde dehydrogenase (NAD+): N2A41_26375.
* Chloroacetic acid <=> Glycolate. Chloroacetic acid + H2O <=> Glycolate + Hydrochloric acid (R05287, EC 3.8.1.2). Catalysed by 2-haloacid dehalogenase: N2A41_26340.
* trans-3-Chloroallyl aldehyde <=> trans-3-Chloroacrylic acid. trans-3-Chloroallyl aldehyde + H2O <=> trans-3-Chloroacrylic acid + 2 H+ (R05237, EC 1.2.1.3). Catalysed by aldehyde dehydrogenase (NAD+): N2A41_26375.
* cis-3-Chloroallyl aldehyde <=> cis-3-Chloroacrylic acid. cis-3-Chloroallyl aldehyde + H2O <=> cis-3-Chloroacrylic acid + 2 H+ (R05238, EC 1.2.1.3). Catalysed by aldehyde dehydrogenase (NAD+): N2A41_26375.
* Lactoyl-CoA <=> (S)-Lactate. Lactoyl-CoA + Acetate <=> (S)-Lactate + Acetyl-CoA (R05508, EC 2.8.3.1). Catalysed by propionate CoA-transferase: N2A41_07930.
* Urea-1-carboxylate <=> CO2. Urea-1-carboxylate + H2O <=> 2 CO2 + 2 Ammonia (R00005, EC 3.5.1.54). Catalysed by allophanate hydrolase: atzF (N2A41_28110).
* 2,5-Dichloro-4-oxohex-2-enedioate <=> 2-Chloro-3-oxoadipate. 2,5-Dichloro-4-oxohex-2-enedioate + 2 NADH + 2 H+ <=> 2-Chloro-3-oxoadipate + Hydrochloric acid + 2 NAD+ (R06848, EC 1.3.1.32). Catalysed by maleylacetate reductase: N2A41_27085.
* Phenylacetonitrile <=> 2-Phenylacetamide. Phenylacetonitrile + H2O <=> 2-Phenylacetamide (R07854, EC 4.2.1.84). Catalysed by nitrile hydratase subunit alpha: nthA; nitrile hydratase subunit beta: nthB.
* Bromoxynil <=> 3,5-Dibromo-4-hydroxybenzamide. Bromoxynil + H2O <=> 3,5-Dibromo-4-hydroxybenzamide (R07780, EC 4.2.1.84). Catalysed by nitrile hydratase subunit alpha: nthA; nitrile hydratase subunit beta: nthB.
* Benzonitrile <=> Benzamide. Benzonitrile + H2O <=> Benzamide (R05596, EC 4.2.1.84). Catalysed by nitrile hydratase subunit alpha: nthA; nitrile hydratase subunit beta: nthB.
* 2,3,5-Trichloromaleylacetate <=> 2,4-Dichloro-3-oxoadipate. 2,3,5-Trichloromaleylacetate + 2 NADH + 2 H+ <=> 2,4-Dichloro-3-oxoadipate + 2 NAD+ + Hydrochloric acid (R09137, EC 1.3.1.32). Catalysed by maleylacetate reductase: N2A41_27085.
* 2,3,5-Trichloromaleylacetate <=> 2,4-Dichloro-3-oxoadipate. 2,3,5-Trichloromaleylacetate + 2 NADPH + 2 H+ <=> 2,4-Dichloro-3-oxoadipate + 2 NADP+ + Hydrochloric acid (R09138, EC 1.3.1.32). Catalysed by maleylacetate reductase: N2A41_27085.
* 2-Chloro-5-methylmaleylacetate <=> 5-Methylmaleylacetate. 2-Chloro-5-methylmaleylacetate + NADH + H+ <=> 5-Methylmaleylacetate + NAD+ + Hydrochloric acid (R09223, EC 1.3.1.32). Catalysed by maleylacetate reductase: N2A41_27085.
* 5-Methylmaleylacetate <=> 2-Methyl-3-oxoadipate. 5-Methylmaleylacetate + NADH + H+ <=> 2-Methyl-3-oxoadipate + NAD+ (R09224, EC 1.3.1.32). Catalysed by maleylacetate reductase: N2A41_27085.
* 1D-chiro-Inositol <=> 1-Keto-D-chiro-inositol. 1D-chiro-Inositol + NAD+ <=> 1-Keto-D-chiro-inositol + NADH + H+ (R09951, EC 1.1.1.369). Catalysed by myo-inositol 2-dehydrogenase / D-chiro-inositol 1-dehydrogenase: iolG.

[Modules complete in this genome]
* Pentose phosphate pathway, oxidative phase, glucose-6P => ribulose-5P (M00006)
* Pentose phosphate pathway, non-oxidative phase, fructose-6P => ribose-5P (M00007)
* Entner-Doudoroff pathway, glucose-6P => glyceraldehyde-3P + pyruvate (M00008)
* Assimilatory nitrate reduction, nitrate => ammonia (M00531)
